Cardiolipin Biosynthesis CL(12:0/13:0/a-13:0/i-21:0) (SMP0264080)

Organism: Mus musculus
Category: Metabolite Pathway / Metabolic

Summary:
Cardiolipin (CL) is an important component of the inner mitochondrial membrane where it constitutes about 20% of the total lipid composition. It is essential for the optimal function of numerous enzymes that are involved in mitochondrial energy metabolism (Wikipedia). Cardiolipin biosynthesis occurs mainly in the mitochondria, but there also exists an alternative synthesis route for CDP-diacylglycerol that takes place in the endoplasmic reticulum. This second route may supplement this pathway. All membrane-localized enzymes are coloured dark green in the image. First, dihydroxyacetone phosphate (or glycerone phosphate) from glycolysis is used by the cytosolic enzyme glycerol-3-phosphate dehydrogenase [NAD(+)] to synthesize sn-glycerol 3-phosphate. Second, the mitochondrial outer membrane enzyme glycerol-3-phosphate acyltransferase esterifies an acyl-group to the sn-1 position of sn-glycerol 3-phosphate to form 1-acyl-sn-glycerol 3-phosphate (lysophosphatidic acid or LPA). Third, the enzyme 1-acyl-sn-glycerol-3-phosphate acyltransferase converts LPA into phosphatidic acid (PA or 1,2-diacyl-sn-glycerol 3-phosphate) by esterifying an acyl-group to the sn-2 position of the glycerol backbone. PA is then transferred to the inner mitochondrial membrane to continue cardiolipin synthesis. Fourth, magnesium-dependent phosphatidate cytidylyltransferase catalyzes the conversion of PA into CDP-diacylglycerol. Fifth, CDP-diacylglycerol--glycerol-3-phosphate 3-phosphatidyltransferase synthesizes phosphatidylglycerophosphate (PGP). Sixth, phosphatidylglycerophosphatase and protein-tyrosine phosphatase dephosphorylates PGP to form phosphatidylglycerol (PG). Last, cardiolipin synthase catalyzes the synthesis of cardiolipin by transferring a phosphatidyl group from a second CDP-diacylglycerol to PG. It requires a divalent metal cation cofactor.

References:
PMID 3027100, PMID 3755721, PMID 3015943, PMID 1721057, PMID 16682971, PMID 16141072